# Cardiolipin Biosynthesis CL(18:1(9Z)/20:4(5Z,8Z,11Z,14Z)/22:5(7Z,10Z,13Z,16Z,19Z)/22:5(7Z,10Z,13Z,16Z,19Z)) (SMP0029157, PW030034)

Organism: Homo sapiens
Category: Metabolic

## Description
Cardiolipin (CL) is an important component of the inner mitochondrial membrane where it constitutes about 20% of the total lipid composition. It is essential for the optimal function of numerous enzymes that are involved in mitochondrial energy metabolism. (Wikipedia) Cardiolipin biosynthesis occurs mainly in the mitochondria, but there also exists an alternative synthesis route for CDP-diacylglycerol that takes place in the endoplasmic reticulum. This second route may supplement this pathway. All membrane-localized enzymes are coloured dark green in the image. First, dihydroxyacetone phosphate (or glycerone phosphate) from glycolysis is used by the cytosolic enzyme glycerol-3-phosphate dehydrogenase [NAD(+)] to synthesize sn-glycerol 3-phosphate. Second, the mitochondrial outer membrane enzyme glycerol-3-phosphate acyltransferase esterifies an acyl-group to the sn-1 position of sn-glycerol 3-phosphate to form 1-acyl-sn-glycerol 3-phosphate (lysophosphatidic acid or LPA). Third, the enzyme 1-acyl-sn-glycerol-3-phosphate acyltransferase converts LPA into phosphatidic acid (PA or 1,2-diacyl-sn-glycerol 3-phosphate) by esterifying an acyl-group to the sn-2 position of the glycerol backbone. PA is then transferred to the inner mitochondrial membrane to continue cardiolipin synthesis. Fourth, magnesium-dependent phosphatidate cytidylyltransferase catalyzes the conversion of PA into CDP-diacylglycerol. Fifth, CDP-diacylglycerol--glycerol-3-phosphate 3-phosphatidyltransferase synthesizes phosphatidylglycerophosphate (PGP). Sixth, phosphatidylglycerophosphatase and protein-tyrosine phosphatase dephosphorylates PGP to form phosphatidylglycerol (PG). Last, cardiolipin synthase catalyzes the synthesis of cardiolipin by transferring a phosphatidyl group from a second CDP-diacylglycerol to PG. It requires a divalent metal cation cofactor.

## Proteins
Phosphatidate cytidylyltransferase 2 (CDS2, O95674); Cardiolipin synthase (CRLS1, Q9UJA2); CDP-diacylglycerol--glycerol-3-phosphate 3-phosphatidyltransferase, mitochondrial (PGS1, Q32NB8); Glycerol-3-phosphate acyltransferase 1, mitochondrial (GPAM, Q9HCL2); Glycerol-3-phosphate dehydrogenase [NAD(+)], cytoplasmic (GPD1, P21695); Phosphatidylglycerophosphatase and protein-tyrosine phosphatase 1 (PTPMT1, Q8WUK0); 1-acyl-sn-glycerol-3-phosphate acyltransferase epsilon (AGPAT5, Q9NUQ2)

## Metabolites
Arachidonyl-CoA; CDP-DG(18:1(9Z)/20:4(5Z,8Z,11Z,14Z)); CDP-DG(22:5(7Z,10Z,13Z,16Z,19Z)/22:5(7Z,10Z,13Z,16Z,19Z)); CL(18:1(9Z)/20:4(5Z,8Z,11Z,14Z)/22:5(7Z,10Z,13Z,16Z,19Z)/22:5(7Z,10Z,13Z,16Z,19Z)); Coenzyme A; Cytidine monophosphate; Cytidine triphosphate; Dihydroxyacetone phosphate; Glycerol 3-phosphate; Hydrogen Ion; LPA(18:1(9Z)/0:0); NAD; NADH; Oleoyl-CoA; PA(18:1(9Z)/20:4(5Z,8Z,11Z,14Z)); PG(18:1(9Z)/20:4(5Z,8Z,11Z,14Z)); PGP(18:1(9Z)/20:4(5Z,8Z,11Z,14Z)); Phosphate; Pyrophosphate; Water

## Reactions
1. NADH + Dihydroxyacetone phosphate + Hydrogen Ion => NAD + Glycerol 3-phosphate; catalyst: Glycerol-3-phosphate dehydrogenase [NAD(+)], cytoplasmic (GPD1)
2. Oleoyl-CoA + Glycerol 3-phosphate => Coenzyme A + LPA(18:1(9Z)/0:0); catalyst: Glycerol-3-phosphate acyltransferase 1, mitochondrial (GPAM)
3. LPA(18:1(9Z)/0:0) + Arachidonyl-CoA => PA(18:1(9Z)/20:4(5Z,8Z,11Z,14Z)) + Coenzyme A; catalyst: 1-acyl-sn-glycerol-3-phosphate acyltransferase epsilon (AGPAT5)
4. PA(18:1(9Z)/20:4(5Z,8Z,11Z,14Z)) + Cytidine triphosphate => CDP-DG(18:1(9Z)/20:4(5Z,8Z,11Z,14Z)) + Pyrophosphate; catalyst: Phosphatidate cytidylyltransferase 2 (CDS2); EC 2.7.7.41
5. CDP-DG(18:1(9Z)/20:4(5Z,8Z,11Z,14Z)) + Glycerol 3-phosphate => Cytidine monophosphate + PGP(18:1(9Z)/20:4(5Z,8Z,11Z,14Z)); catalyst: CDP-diacylglycerol--glycerol-3-phosphate 3-phosphatidyltransferase, mitochondrial (PGS1); EC 2.7.8.5
6. Water + PGP(18:1(9Z)/20:4(5Z,8Z,11Z,14Z)) => Phosphate + PG(18:1(9Z)/20:4(5Z,8Z,11Z,14Z)); catalyst: Phosphatidylglycerophosphatase and protein-tyrosine phosphatase 1 (PTPMT1)
7. CDP-DG(22:5(7Z,10Z,13Z,16Z,19Z)/22:5(7Z,10Z,13Z,16Z,19Z)) + PG(18:1(9Z)/20:4(5Z,8Z,11Z,14Z)) => Cytidine monophosphate + CL(18:1(9Z)/20:4(5Z,8Z,11Z,14Z)/22:5(7Z,10Z,13Z,16Z,19Z)/22:5(7Z,10Z,13Z,16Z,19Z)); catalyst: Cardiolipin synthase (CRLS1)

## Linked pathways
Glycolysis via Dihydroxyacetone phosphate

## References
PMID 16678169, PMID 21173190, PMID 22409430, PMID 18238778, PMID 16460752, PMID 24549054, PMID 7772607, PMID 14702039, PMID 17974005